One subsystem of 1496.17319.PATRIC.KEGGprot.bhi (csbl/cdifficile_diet_interactions), a genome-scale metabolic model of an organism or community that the file does not name: 4 reactions and 1 gene.
The model file names no subsystems; reactions are grouped by the subsystem or pathway that their identifiers have in BiGG, VMH, KEGG or MetaCyc, so a group may be only a fragment of its pathway.
Gene identifiers with a prefix, such as micb:MicB006_2476, appear to be sequence matches in KEGG and can belong to other species.

reaction | equation | compartment | EC | gene rule | PMID
Glycochenodeoxycholate amidohydrolase | Glycochenodeoxycholate + H2O ⇌ Chenodiol + Glycine | cytosol | 3.5.1.24 | micb:MicB006_2476 | -
Glycocholate amidohydrolase | Glycocholate + H2O ⇌ Cholate + Glycine | cytosol | 3.5.1.24 | micb:MicB006_2476 | -
Taurocholate amidohydrolase | Taurocholate + H2O ⇌ Taurine + Cholate | cytosol | 3.5.1.24 | micb:MicB006_2476 | -
chenodeoxycholoyltaurine amidohydrolase | Taurochenodeoxycholate + H2O ⇌ Taurine + Chenodiol | cytosol | 3.5.1.24, 3.5.1.74 | micb:MicB006_2476 | -

Subsystem: Primary bile acid biosynthesis